filtered-Reactions.tbl (DriesClose/Validation-PaRMMoSaHN): salidroside biosynthesis
Organism: an organism or community that the file does not name
17 reactions and 5 genes.

reaction | equation | compartment | EC | gene rule | PMID
Ethanol:NAD+ oxidoreductase | NAD + Ethanol ⇌ H+ + NADH + Acetaldehyde | cytosol | 1.1.1.1 | KMAKEL_11665 | -
Glycerol:NAD+ oxidoreductase | NAD + Glycerol ⇌ H+ + NADH + D-Glyceraldehyde | cytosol | 1.1.1.1 | KMAKEL_11665 | -
Retinol:NAD+ oxidoreductase | NAD + Retinol ⇌ H+ + NADH + Retinal | cytosol | 1.1.1.1 | KMAKEL_11665 | -
Propane-1,3-diol:NAD+ 1-oxidoreductase | H+ + NADH + Propanal ⇌ NAD + Optal | cytosol | 1.1.1.1 | KMAKEL_07150 or KMAKEL_11665 or KMAKEL_13690 or KMAKEL_18435 or KMAKEL_18440 | -
Phenylethylalcohol:NAD+ oxidoreductase | NAD + 2-phenylethanol ⇌ H+ + NADH + alpha-Tolualdehyde | cytosol | 1.1.1.1 | KMAKEL_11665 | -
4-Hydroxyphenylethanol:NAD+ oxidoreductase | NAD + Tyrosol ⇌ H+ + NADH + 4-Hydroxyphenylacetaldehyde | cytosol | 1.1.1.1 | KMAKEL_11665 | -
rxn03282 | NAD + 5beta-Cholestane-3alpha,7alpha,26-triol ⇌ H+ + NADH + 3alpha,7alpha-Dihydroxy-5beta-cholestan-26-al | cytosol | 1.1.1.1 | KMAKEL_11665 | -
3,4-Dihydroxyphenylethyleneglycol:NAD+ oxidoreductase | NAD + 3,4-Dihydroxyphenylethyleneglycol ⇌ H+ + NADH + 3,4-Dihydroxymandelaldehyde | cytosol | 1.1.1.1 | KMAKEL_11665 | -
3-Methylbutanol:NAD(P) oxidoreductase | NAD + Isoamyl alcohol ⇌ H+ + NADH + 3-Methylbutanal | cytosol | 1.1.1.1 | KMAKEL_11665 | -
1-hydroxymethylnaphthalene:NAD+ oxidoreductase | NAD + 1-Naphthalenemethanol ⇌ H+ + NADH + 1-Naphthaldehyde | cytosol | 1.1.1.1 | KMAKEL_11665 | -
(2-naphthyl)methanol:NAD+ oxidoreductase | NAD + (2-Naphthyl)methanol ⇌ H+ + NADH + 2-Naphthaldehyde | cytosol | 1.1.1.1 | KMAKEL_11665 | -
Trichloroethanol:NAD+ oxidoreductase | H+ + NADH + Chloral hydrate → H2O + NAD + Trichloroethanol | cytosol | 1.1.1.1 | KMAKEL_11665 | -
alcophosphamide:NAD+ oxidoreductase | H+ + NADH + Aldophosphamide ⇌ NAD + Alcophosphamide | cytosol | 1.1.1.1 | KMAKEL_11665 | -
2-phenyl-1,3-propanediol monocarbamate:NAD+ oxidoreductase | NAD + 2-Phenyl-1,3-propanediol monocarbamate ⇌ H+ + NADH + 3-Carbamoyl-2-phenylpropionaldehyde | cytosol | 1.1.1.1 | KMAKEL_11665 | -
4-hydroxy-5-phenyltetrahydro-1,3-oxazin-2-one:NAD+ oxidoreductase | NAD + 4-Hydroxy-5-phenyltetrahydro-1,3-oxazin-2-one ⇌ H+ + NADH + 5-Phenyl-1,3-oxazinane-2,4-dione | cytosol | 1.1.1.1 | KMAKEL_11665 | -
trans-3-Chloro-2-propene-1-ol:NAD+ oxidoreductase | NAD + trans-3-Chloro-2-propene-1-ol ⇌ H+ + NADH + 3-Chloroallyl aldehyde | cytosol | 1.1.1.1 | KMAKEL_11665 | -
cis-3-Chloro-2-propene-1-ol:NAD+ oxidoreductase | NAD + cis-3-Chloro-2-propene-1-ol ⇌ H+ + NADH + cis-3-Chloroallyl aldehyde | cytosol | 1.1.1.1 | KMAKEL_11665 | -

Genes: KMAKEL_11665, KMAKEL_07150, KMAKEL_13690, KMAKEL_18435, KMAKEL_18440